# Nitrogen metabolism - Alcaligenes faecalis JQ135
KEGG pathway afq00910
Organism: Alcaligenes faecalis JQ135 (Prokaryotes > Bacteria > Betaproteobacteria > Alcaligenes)
Derived from the reference map by orthology, which does not show that the pathway is active here.
Class: Metabolism > Energy metabolism

The biological process of the nitrogen cycle is a complex interplay among different microorganisms catalyzing different reactions, where nitrogen is found in various oxidation states ranging from +5 in nitrate to -3 in ammonia. The core nitrogen cycle involves four reduction pathways and two oxidation pathways. Nitrogen fixation is the process of reducing atmospheric molecular nitrogen to ammonia, a biologically useful reduced form incorporated into amino acids and other vital compounds. The ability of fixing atmospheric nitrogen by the nitrogenase enzyme complex is present in restricted prokaryotes (diazotrophs). The other reduction pathways are assimilatory nitrate reduction and dissimilatory nitrate reduction both for conversion to ammonia, and denitrification. Denitrification is a respiration in which nitrate or nitrite is reduced as a terminal electron acceptor under low oxygen or anoxic conditions, producing gaseous nitrogen compounds (N2, NO and N2O) to the atmosphere. The two oxidation pathways are nitrification and anaerobic ammonium oxidation (anammox). Nitrification is the oxidation of ammonia (NH3) with oxygen into nitrite followed by the oxidation of nitrite into nitrate. The first step is performed by ammonia-oxidizing microorganisms (e.g., Nitrosomonas and Nitrosococcus) and the second step by nitrite-oxidizing microorganisms (e.g., Nitrobacter). Anammox is a biochemical process of oxidizing ammonium (NH4+) into dinitrogen gas (N2) using nitrite as an electron acceptor. It occurs in the anammoxosome, a membrane bound compartment inside the cytoplasm, of anammox bacteria (e.g., Planctomycetes).

## Reactions
  Nitrite => Nitric oxide. Nitric oxide + H2O + Ferricytochrome c <=> Nitrite + Ferrocytochrome c + H+ (R00783, EC 1.7.2.1). Catalysed by nitrite reductase (NO-forming): nirK (AFA_15935); nitrite reductase (NO-forming) / hydroxylamine reductase: AFA_11285.
  Nitrite => Nitric oxide. Nitric oxide + H2O + Oxidized azurin <=> Nitrite + Reduced azurin + H+ (R00785, EC 1.7.2.1). Catalysed by nitrite reductase (NO-forming): nirK; nitrite reductase (NO-forming) / hydroxylamine reductase: AFA_11285.
  Hydroxylamine => Ammonia. Ammonia + NAD+ + H2O <=> Hydroxylamine + NADH + H+ (R00143, EC 1.7.99.1). Catalysed by nitrite reductase (NO-forming) / hydroxylamine reductase: AFA_11285.
  Formamide => Ammonia + Formate. Formamide + H2O <=> Formate + Ammonia (R00524, EC 3.5.1.49). Catalysed by formamidase: AFA_09210.
